modelSCE_EST (edkerk/pcSecYeastSpecies): Reactions with no subsystem (part 26 of 132)
Organism: Saccharomyces cerevisiae S288C
21264 reactions and 874 genes.

4753. YBR093C_M8_GNG_G4 Mature (YBR093C_Mature)
   YBR093C_M8_GNG_G4 -> YBR093C_M8_GNG_G4_mature  (Golgi)

4754. YBR097W ERAD misfold sec Kar2p complex (YBR097W_misfold_ERAD_sec_Kar2p_complex)
   36 H2O + 36 ATP + YBR097W -> 36 H+ + 36 phosphate + 36 ADP + YBR097W_misf  (endoplasmic reticulum)

4755. YBR097W_ERAD2B
   YBR097W_misf -> YBR097W_misf_G1  (endoplasmic reticulum)

4756. YBR097W_ER no real function3 (YBR097W_ERAD3B)
   YBR097W_misf_G1 -> YBR097W_misf_G2  (endoplasmic reticulum)

4757. YBR097W_ER no real function4 (YBR097W_ERAD4B)
   YBR097W_misf_G2 -> YBR097W_misf_G3  (endoplasmic reticulum)

4758. YBR097W_GPImisfoldII (YBR097W_ERAD5B)
   YBR097W_misf_G3 -> YBR097W_misf_G4  (endoplasmic reticulum)

4759. YBR097W_Survaliancecplx formation of misfoled protein_Yos9p_Hrd3p_Hrd1p_Usa1p_Der1p (YBR097W_ERADL_sec_Cue1p_Ubc6p_Ubc7p_Yos9p_Hrd1p_Hrd3p_Der1p_Usa1p_complex)
   YBR097W_misf_G4 -> YBR097W_misf_G5  (endoplasmic reticulum)

4760. YBR097W_cycle_accumulation
   YBR097W_misf -> YBR097W_misf2  (endoplasmic reticulum)

4761. YBR097W cycle accumulation sec acc kar2p complex (YBR097W_cycle_accumulation_sec_acc_Kar2p_complex)
   360 H2O + 360 ATP + YBR097W_misf2 -> 360 H+ + 360 phosphate + 360 ADP + YBR097W_misfolding_acc  (endoplasmic reticulum)

4762. YBR097W ERAD sec Dsk2p Rad23p Uba1p complex (YBR097W_ERAD7C_sec_Dsk2p_Rad23p_Uba1p_complex)
   YBR097W_misf_G6 -> YBR097W_misfolding  (cytoplasm)

4763. YBR097W_degradation_misfolding_c
   YBR097W_misfolding -> YBR097W_subunit  (cytoplasm)

4764. r_YBR097W_subunit_degradation
   1890 H2O + 1890 ATP + YBR097W_subunit -> 1890 H+ + 1890 phosphate + 85 L-glutamate + 25 L-methionine + 49 L-alanine + 51 L-glutamine + 1890 ADP + 77 L-aspartate + 49 L-glycine + 62 L-arginine + 106 L-asparagine + 140 L-serine + 29 L-cysteine + 26 L-histidine + 137 L-isoleucine + 53 L-proline + 84 L-threonine + 11 L-tryptophan + 54 L-tyrosine + 157 L-leucine + 91 L-lysine + 80 L-phenylalanine + 89 L-valine  (cytoplasm)

4765. YBR097W_s_COPII_normal_ERGL1A_sec_Sec12p_Sar1p_Sec23p_Sec24p_Erv29p_Bet1p_Bos1p_complex Pre budding complex forming for soluble proteins (YBR097W_COPII_normal_ERGL1A_sec_Sec12p_Sar1p_Sec23p_Sec24p_Erv29p_Bet1p_Bos1p_complex)
   H2O + GTP + YBR097W -> H+ + phosphate + GDP + YBR097W_COP_coated  (endoplasmic reticulum)

4766. YBR097W Mature (YBR097W_Mature)
   YBR097W -> YBR097W_mature  (Golgi)

4767. YBR097W mature transportFromGolgiToOthercompartment (YBR097W_transportFromGolgiToOthercompartment)
   YBR097W_mature -> YBR097W_folding  (Golgi)

4768. YBR110W_degradation_misfolding_c
   YBR110W_misfolding -> YBR110W_subunit  (cytoplasm)

4769. r_YBR110W_subunit_degradation
   556 H2O + 556 ATP + YBR110W_subunit -> 556 H+ + 556 phosphate + 19 L-glutamate + 12 L-methionine + 16 L-alanine + 15 L-glutamine + 556 ADP + 25 L-aspartate + 22 L-glycine + 15 L-arginine + 16 L-asparagine + 30 L-serine + 7 L-cysteine + 11 L-histidine + 36 L-isoleucine + 19 L-proline + 17 L-threonine + 7 L-tryptophan + 23 L-tyrosine + 51 L-leucine + 38 L-lysine + 21 L-phenylalanine + 29 L-valine  (cytoplasm)

4770. YBR110W M8 GLNG Golgi N linked glycosylation I sec Och1p complex (YBR110W_GLNG_Golgi_N_linked_glycosylation_I_sec_Och1p_complex)
   3 GDP-alpha-D-mannose + YBR110W_M8 -> 3 GDP + YBR110W_M8_GNG_G1  (Golgi)

4771. YBR110W M8 GLNG Golgi N linked glycosylation II sec MPOLI complex (YBR110W_GLNG_Golgi_N_linked_glycosylation_II_sec_MPOLI_complex)
   27 GDP-alpha-D-mannose + YBR110W_M8_GNG_G1 -> 27 GDP + YBR110W_M8_GNG_G2  (Golgi)

4772. YBR110W M8 GLNG Golgi N linked glycosylation III sec MPoLII complex (YBR110W_GLNG_Golgi_N_linked_glycosylation_III_sec_MPoLII_complex)
   90 GDP-alpha-D-mannose + YBR110W_M8_GNG_G2 -> 90 GDP + YBR110W_M8_GNG_G3  (Golgi)

4773. YBR110W M8 GLNG Golgi N linked glycosylation II sec Mnn1p Mnn2p Mnn5p complex (YBR110W_GLNG_Golgi_N_linked_glycosylation_II_sec_Mnn1p_Mnn2p_Mnn5p_complex)
   3 GDP-alpha-D-mannose + YBR110W_M8_GNG_G3 -> 3 GDP + YBR110W_M8_GNG_G4  (Golgi)

4774. YBR110W_M8_GNG_G4 Mature (YBR110W_Mature)
   YBR110W_M8_GNG_G4 -> YBR110W_M8_GNG_G4_mature  (Golgi)

4775. YBR111C folding into n (YBR111C_folding_n)
   YBR111C_peptide -> YBR111C_folding  (nucleus)

4776. YBR111C Misfolding (YBR111C_misfold_n)
   YBR111C_folding -> YBR111C_misfolding  (nucleus)

4777. YBR111C Misfolding (YBR111C_degradation_misfolding_n)
   YBR111C_misfolding -> YBR111C_subunit  (nucleus)

4778. YBR117C folding into n (YBR117C_folding_n)
   YBR117C_peptide -> YBR117C_folding  (nucleus)

4779. YBR117C Misfolding (YBR117C_misfold_n)
   YBR117C_folding -> YBR117C_misfolding  (nucleus)

4780. YBR117C Misfolding (YBR117C_degradation_misfolding_n)
   YBR117C_misfolding -> YBR117C_subunit  (nucleus)

4781. YBR127C ERAD misfold sec Kar2p complex (YBR127C_misfold_ERAD_sec_Kar2p_complex)
   13 H2O + 13 ATP + YBR127C -> 13 H+ + 13 phosphate + 13 ADP + YBR127C_misf  (endoplasmic reticulum)

4782. YBR127C_ERAD2B
   YBR127C_misf -> YBR127C_misf_G1  (endoplasmic reticulum)

4783. YBR127C_ER no real function3 (YBR127C_ERAD3B)
   YBR127C_misf_G1 -> YBR127C_misf_G2  (endoplasmic reticulum)

4784. YBR127C_ER no real function4 (YBR127C_ERAD4B)
   YBR127C_misf_G2 -> YBR127C_misf_G3  (endoplasmic reticulum)

4785. YBR127C_GPImisfoldII (YBR127C_ERAD5B)
   YBR127C_misf_G3 -> YBR127C_misf_G4  (endoplasmic reticulum)

4786. YBR127C_Survaliancecplx formation of misfoled protein_Yos9p_Hrd3p_Hrd1p_Usa1p_Der1p (YBR127C_ERADL_sec_Cue1p_Ubc6p_Ubc7p_Yos9p_Hrd1p_Hrd3p_Der1p_Usa1p_complex)
   YBR127C_misf_G4 -> YBR127C_misf_G5  (endoplasmic reticulum)

4787. YBR127C_cycle_accumulation
   YBR127C_misf -> YBR127C_misf2  (endoplasmic reticulum)

4788. YBR127C cycle accumulation sec acc kar2p complex (YBR127C_cycle_accumulation_sec_acc_Kar2p_complex)
   130 H2O + 130 ATP + YBR127C_misf2 -> 130 H+ + 130 phosphate + 130 ADP + YBR127C_misfolding_acc  (endoplasmic reticulum)

4789. YBR127C ERAD sec Dsk2p Rad23p Uba1p complex (YBR127C_ERAD7C_sec_Dsk2p_Rad23p_Uba1p_complex)
   YBR127C_misf_G6 -> YBR127C_misfolding  (cytoplasm)

4790. YBR127C_degradation_misfolding_c
   YBR127C_misfolding -> YBR127C_subunit  (cytoplasm)

4791. r_YBR127C_subunit_degradation
   672 H2O + 672 ATP + YBR127C_subunit -> 672 H+ + 672 phosphate + 44 L-glutamate + 13 L-methionine + 36 L-alanine + 16 L-glutamine + 672 ADP + 36 L-aspartate + 37 L-glycine + 33 L-arginine + 23 L-asparagine + 33 L-serine + L-cysteine + 7 L-histidine + 42 L-isoleucine + 27 L-proline + 31 L-threonine + L-tryptophan + 19 L-tyrosine + 42 L-leucine + 26 L-lysine + 20 L-phenylalanine + 31 L-valine  (cytoplasm)

4792. YBR127C_s_COPII_normal_ERGL1A_sec_Sec12p_Sar1p_Sec23p_Sec24p_Erv29p_Bet1p_Bos1p_complex Pre budding complex forming for soluble proteins (YBR127C_COPII_normal_ERGL1A_sec_Sec12p_Sar1p_Sec23p_Sec24p_Erv29p_Bet1p_Bos1p_complex)
   H2O + GTP + YBR127C -> H+ + phosphate + GDP + YBR127C_COP_coated  (endoplasmic reticulum)

4793. YBR127C Mature (YBR127C_Mature)
   YBR127C -> YBR127C_mature  (Golgi)

4794. YBR132C ERAD misfold sec Kar2p complex (YBR132C_misfold_ERAD_sec_Kar2p_complex)
   15 H2O + 15 ATP + YBR132C -> 15 H+ + 15 phosphate + 15 ADP + YBR132C_misf  (endoplasmic reticulum)

4795. YBR132C_ERAD2B
   YBR132C_misf -> YBR132C_misf_G1  (endoplasmic reticulum)

4796. YBR132C_ER no real function3 (YBR132C_ERAD3B)
   YBR132C_misf_G1 -> YBR132C_misf_G2  (endoplasmic reticulum)

4797. YBR132C_ER no real function4 (YBR132C_ERAD4B)
   YBR132C_misf_G2 -> YBR132C_misf_G3  (endoplasmic reticulum)

4798. YBR132C_GPImisfoldII (YBR132C_ERAD5B)
   YBR132C_misf_G3 -> YBR132C_misf_G4  (endoplasmic reticulum)

4799. YBR132C_Survaliancecplx formation of misfoled protein_Yos9p_Hrd3p_Hrd1p_Usa1p_Der1p (YBR132C_ERADL_sec_Cue1p_Ubc6p_Ubc7p_Yos9p_Hrd1p_Hrd3p_Der1p_Usa1p_complex)
   YBR132C_misf_G4 -> YBR132C_misf_G5  (endoplasmic reticulum)

4800. YBR132C_cycle_accumulation
   YBR132C_misf -> YBR132C_misf2  (endoplasmic reticulum)

4801. YBR132C cycle accumulation sec acc kar2p complex (YBR132C_cycle_accumulation_sec_acc_Kar2p_complex)
   150 H2O + 150 ATP + YBR132C_misf2 -> 150 H+ + 150 phosphate + 150 ADP + YBR132C_misfolding_acc  (endoplasmic reticulum)

4802. YBR132C ERAD sec Dsk2p Rad23p Uba1p complex (YBR132C_ERAD7C_sec_Dsk2p_Rad23p_Uba1p_complex)
   YBR132C_misf_G6 -> YBR132C_misfolding  (cytoplasm)

4803. YBR132C_degradation_misfolding_c
   YBR132C_misfolding -> YBR132C_subunit  (cytoplasm)

4804. r_YBR132C_subunit_degradation
   774 H2O + 774 ATP + YBR132C_subunit -> 774 H+ + 774 phosphate + 28 L-glutamate + 12 L-methionine + 42 L-alanine + 14 L-glutamine + 774 ADP + 25 L-aspartate + 39 L-glycine + 24 L-arginine + 25 L-asparagine + 45 L-serine + 14 L-cysteine + 11 L-histidine + 52 L-isoleucine + 26 L-proline + 29 L-threonine + 11 L-tryptophan + 31 L-tyrosine + 57 L-leucine + 28 L-lysine + 42 L-phenylalanine + 42 L-valine  (cytoplasm)

4805. YBR132C_COPII_TransM_ERGL1B_sec_Sec12p_Sar1p_Sec23p_Sec24p_Bet1p_Bos1p_complex Pre budding complex forming for soluble proteins (YBR132C_COPII_TransM_ERGL1B_sec_Sec12p_Sar1p_Sec23p_Sec24p_Bet1p_Bos1p_complex)
   H2O + GTP + YBR132C -> H+ + phosphate + GDP + YBR132C_COP_coated  (endoplasmic reticulum)

4806. YBR132C Mature (YBR132C_Mature)
   YBR132C -> YBR132C_mature  (Golgi)

4807. YBR145W folding into n (YBR145W_folding_n)
   YBR145W_peptide -> YBR145W_folding  (nucleus)

4808. YBR145W Misfolding (YBR145W_misfold_n)
   YBR145W_folding -> YBR145W_misfolding  (nucleus)

4809. YBR145W Misfolding (YBR145W_degradation_misfolding_n)
   YBR145W_misfolding -> YBR145W_subunit  (nucleus)

4810. YBR147W folding into m (YBR147W_folding_m)
   YBR147W_peptide -> YBR147W_folding  (mitochondrion)

4811. YBR147W Misfolding (YBR147W_misfold_m)
   YBR147W_folding -> YBR147W_misfolding  (mitochondrion)

4812. YBR147W Misfolding (YBR147W_degradation_misfolding_m)
   YBR147W_misfolding -> YBR147W_subunit  (mitochondrion)

4813. YBR159W ERAD misfold sec Kar2p complex (YBR159W_misfold_ERAD_sec_Kar2p_complex)
   9 H2O + 9 ATP + YBR159W -> 9 H+ + 9 phosphate + 9 ADP + YBR159W_misf  (endoplasmic reticulum)

4814. YBR159W_ERAD2B
   YBR159W_misf -> YBR159W_misf_G1  (endoplasmic reticulum)

4815. YBR159W_ER no real function3 (YBR159W_ERAD3B)
   YBR159W_misf_G1 -> YBR159W_misf_G2  (endoplasmic reticulum)

4816. YBR159W_ER no real function4 (YBR159W_ERAD4B)
   YBR159W_misf_G2 -> YBR159W_misf_G3  (endoplasmic reticulum)

4817. YBR159W_GPImisfoldII (YBR159W_ERAD5B)
   YBR159W_misf_G3 -> YBR159W_misf_G4  (endoplasmic reticulum)

4818. YBR159W sec Cue1p Ubc6p Ubc7p Hrd1p Hrd3p Der1p complex (YBR159W_ERADM_sec_Cue1p_Ubc6p_Ubc7p_Hrd1p_Hrd3p_Der1p_complex)
   YBR159W_misf_G4 -> YBR159W_misf_G5  (endoplasmic reticulum)

4819. YBR159W_ERADM2_sec_Cue1p_Ubc6p_Ubc7p_Doa10p_complex
   YBR159W_misf_G4 -> YBR159W_misf_G5  (endoplasmic reticulum)

4820. YBR159W_cycle_accumulation
   YBR159W_misf -> YBR159W_misf2  (endoplasmic reticulum)

4821. YBR159W cycle accumulation sec acc kar2p complex (YBR159W_cycle_accumulation_sec_acc_Kar2p_complex)
   90 H2O + 90 ATP + YBR159W_misf2 -> 90 H+ + 90 phosphate + 90 ADP + YBR159W_misfolding_acc  (endoplasmic reticulum)

4822. YBR159W ERAD sec Dsk2p Rad23p Uba1p complex (YBR159W_ERAD7C_sec_Dsk2p_Rad23p_Uba1p_complex)
   YBR159W_misf_G6 -> YBR159W_misfolding  (cytoplasm)

4823. YBR159W_degradation_misfolding_c
   YBR159W_misfolding -> YBR159W_subunit  (cytoplasm)

4824. r_YBR159W_subunit_degradation
   423 H2O + 423 ATP + YBR159W_subunit -> 423 H+ + 423 phosphate + 19 L-glutamate + 6 L-methionine + 23 L-alanine + 13 L-glutamine + 423 ADP + 8 L-aspartate + 20 L-glycine + 15 L-arginine + 13 L-asparagine + 29 L-serine + 4 L-cysteine + 5 L-histidine + 29 L-isoleucine + 10 L-proline + 22 L-threonine + 3 L-tryptophan + 10 L-tyrosine + 35 L-leucine + 26 L-lysine + 14 L-phenylalanine + 23 L-valine  (cytoplasm)

4825. YBR159W_COPII_TransM_ERGL1B_sec_Sec12p_Sar1p_Sec23p_Sec24p_Bet1p_Bos1p_complex Pre budding complex forming for soluble proteins (YBR159W_COPII_TransM_ERGL1B_sec_Sec12p_Sar1p_Sec23p_Sec24p_Bet1p_Bos1p_complex)
   H2O + GTP + YBR159W -> H+ + phosphate + GDP + YBR159W_COP_coated  (endoplasmic reticulum)

4826. YBR159W Mature (YBR159W_Mature)
   YBR159W -> YBR159W_mature  (Golgi)

4827. YBR161W ERAD misfold sec Kar2p complex (YBR161W_misfold_ERAD_sec_Kar2p_complex)
   9 H2O + 9 ATP + YBR161W -> 9 H+ + 9 phosphate + 9 ADP + YBR161W_misf  (endoplasmic reticulum)

4828. YBR161W_ERAD2B
   YBR161W_misf -> YBR161W_misf_G1  (endoplasmic reticulum)

4829. YBR161W_ER no real function3 (YBR161W_ERAD3B)
   YBR161W_misf_G1 -> YBR161W_misf_G2  (endoplasmic reticulum)

4830. YBR161W_ER no real function4 (YBR161W_ERAD4B)
   YBR161W_misf_G2 -> YBR161W_misf_G3  (endoplasmic reticulum)

4831. YBR161W_GPImisfoldII (YBR161W_ERAD5B)
   YBR161W_misf_G3 -> YBR161W_misf_G4  (endoplasmic reticulum)

4832. YBR161W_Survaliancecplx formation of misfoled protein_Yos9p_Hrd3p_Hrd1p_Usa1p_Der1p (YBR161W_ERADL_sec_Cue1p_Ubc6p_Ubc7p_Yos9p_Hrd1p_Hrd3p_Der1p_Usa1p_complex)
   YBR161W_misf_G4 -> YBR161W_misf_G5  (endoplasmic reticulum)

4833. YBR161W_cycle_accumulation
   YBR161W_misf -> YBR161W_misf2  (endoplasmic reticulum)

4834. YBR161W cycle accumulation sec acc kar2p complex (YBR161W_cycle_accumulation_sec_acc_Kar2p_complex)
   90 H2O + 90 ATP + YBR161W_misf2 -> 90 H+ + 90 phosphate + 90 ADP + YBR161W_misfolding_acc  (endoplasmic reticulum)

4835. YBR161W ERAD sec Dsk2p Rad23p Uba1p complex (YBR161W_ERAD7C_sec_Dsk2p_Rad23p_Uba1p_complex)
   YBR161W_misf_G6 -> YBR161W_misfolding  (cytoplasm)

4836. YBR161W_degradation_misfolding_c
   YBR161W_misfolding -> YBR161W_subunit  (cytoplasm)

4837. r_YBR161W_subunit_degradation
   461 H2O + 461 ATP + YBR161W_subunit -> 461 H+ + 461 phosphate + 14 L-glutamate + 7 L-methionine + 9 L-alanine + 9 L-glutamine + 461 ADP + 24 L-aspartate + 17 L-glycine + 17 L-arginine + 19 L-asparagine + 26 L-serine + 5 L-cysteine + 11 L-histidine + 25 L-isoleucine + 20 L-proline + 25 L-threonine + 10 L-tryptophan + 23 L-tyrosine + 29 L-leucine + 30 L-lysine + 24 L-phenylalanine + 12 L-valine  (cytoplasm)

4838. YBR161W_COPII_TransM_ERGL1B_sec_Sec12p_Sar1p_Sec23p_Sec24p_Bet1p_Bos1p_complex Pre budding complex forming for soluble proteins (YBR161W_COPII_TransM_ERGL1B_sec_Sec12p_Sar1p_Sec23p_Sec24p_Bet1p_Bos1p_complex)
   H2O + GTP + YBR161W -> H+ + phosphate + GDP + YBR161W_COP_coated  (endoplasmic reticulum)

4839. YBR161W Mature (YBR161W_Mature)
   YBR161W -> YBR161W_mature  (Golgi)

4840. YBR176W folding into m (YBR176W_folding_m)
   YBR176W_peptide -> YBR176W_folding  (mitochondrion)

4841. YBR176W Misfolding (YBR176W_misfold_m)
   YBR176W_folding -> YBR176W_misfolding  (mitochondrion)

4842. YBR176W Misfolding (YBR176W_degradation_misfolding_m)
   YBR176W_misfolding -> YBR176W_subunit  (mitochondrion)

4843. YBR180W folding into p (YBR180W_folding_p)
   YBR180W_peptide -> YBR180W_folding  (peroxisome)

4844. YBR180W Misfolding (YBR180W_misfold_p)
   YBR180W_folding -> YBR180W_misfolding  (peroxisome)

4845. YBR180W Misfolding (YBR180W_degradation_misfolding_p)
   YBR180W_misfolding -> YBR180W_subunit  (peroxisome)

4846. YBR183W ERAD misfold sec Kar2p complex (YBR183W_misfold_ERAD_sec_Kar2p_complex)
   8 H2O + 8 ATP + YBR183W -> 8 H+ + 8 phosphate + 8 ADP + YBR183W_misf  (endoplasmic reticulum)

4847. YBR183W_ERAD2B
   YBR183W_misf -> YBR183W_misf_G1  (endoplasmic reticulum)

4848. YBR183W_ER no real function3 (YBR183W_ERAD3B)
   YBR183W_misf_G1 -> YBR183W_misf_G2  (endoplasmic reticulum)

4849. YBR183W_ER no real function4 (YBR183W_ERAD4B)
   YBR183W_misf_G2 -> YBR183W_misf_G3  (endoplasmic reticulum)

4850. YBR183W_GPImisfoldII (YBR183W_ERAD5B)
   YBR183W_misf_G3 -> YBR183W_misf_G4  (endoplasmic reticulum)

4851. YBR183W sec Cue1p Ubc6p Ubc7p Hrd1p Hrd3p Der1p complex (YBR183W_ERADM_sec_Cue1p_Ubc6p_Ubc7p_Hrd1p_Hrd3p_Der1p_complex)
   YBR183W_misf_G4 -> YBR183W_misf_G5  (endoplasmic reticulum)

4852. YBR183W_ERADM2_sec_Cue1p_Ubc6p_Ubc7p_Doa10p_complex
   YBR183W_misf_G4 -> YBR183W_misf_G5  (endoplasmic reticulum)

4853. YBR183W_cycle_accumulation
   YBR183W_misf -> YBR183W_misf2  (endoplasmic reticulum)

4854. YBR183W cycle accumulation sec acc kar2p complex (YBR183W_cycle_accumulation_sec_acc_Kar2p_complex)
   80 H2O + 80 ATP + YBR183W_misf2 -> 80 H+ + 80 phosphate + 80 ADP + YBR183W_misfolding_acc  (endoplasmic reticulum)

4855. YBR183W ERAD sec Dsk2p Rad23p Uba1p complex (YBR183W_ERAD7C_sec_Dsk2p_Rad23p_Uba1p_complex)
   YBR183W_misf_G6 -> YBR183W_misfolding  (cytoplasm)

4856. YBR183W_degradation_misfolding_c
   YBR183W_misfolding -> YBR183W_subunit  (cytoplasm)

4857. r_YBR183W_subunit_degradation
   410 H2O + 410 ATP + YBR183W_subunit -> 410 H+ + 410 phosphate + 17 L-glutamate + 7 L-methionine + 16 L-alanine + 6 L-glutamine + 410 ADP + 7 L-aspartate + 21 L-glycine + 11 L-arginine + 11 L-asparagine + 22 L-serine + 5 L-cysteine + 9 L-histidine + 28 L-isoleucine + 12 L-proline + 16 L-threonine + 13 L-tryptophan + 20 L-tyrosine + 38 L-leucine + 16 L-lysine + 15 L-phenylalanine + 27 L-valine  (cytoplasm)

4858. YBR183W_COPII_TransM_ERGL1B_sec_Sec12p_Sar1p_Sec23p_Sec24p_Bet1p_Bos1p_complex Pre budding complex forming for soluble proteins (YBR183W_COPII_TransM_ERGL1B_sec_Sec12p_Sar1p_Sec23p_Sec24p_Bet1p_Bos1p_complex)
   H2O + GTP + YBR183W -> H+ + phosphate + GDP + YBR183W_COP_coated  (endoplasmic reticulum)

4859. YBR183W Mature (YBR183W_Mature)
   YBR183W -> YBR183W_mature  (Golgi)

4860. YBR192W folding into m (YBR192W_folding_m)
   YBR192W_peptide -> YBR192W_folding  (mitochondrion)

4861. YBR192W Misfolding (YBR192W_misfold_m)
   YBR192W_folding -> YBR192W_misfolding  (mitochondrion)

4862. YBR192W Misfolding (YBR192W_degradation_misfolding_m)
   YBR192W_misfolding -> YBR192W_subunit  (mitochondrion)

4863. YBR199W ERAD misfold sec Kar2p complex (YBR199W_misfold_ERAD_sec_Kar2p_complex)
   12 H2O + 12 ATP + YBR199W -> 12 H+ + 12 phosphate + 12 ADP + YBR199W_misf  (endoplasmic reticulum)

4864. YBR199W_ERAD2B
   YBR199W_misf -> YBR199W_misf_G1  (endoplasmic reticulum)

4865. YBR199W_ER no real function3 (YBR199W_ERAD3B)
   YBR199W_misf_G1 -> YBR199W_misf_G2  (endoplasmic reticulum)

4866. YBR199W_ER no real function4 (YBR199W_ERAD4B)
   YBR199W_misf_G2 -> YBR199W_misf_G3  (endoplasmic reticulum)

4867. YBR199W_GPImisfoldII (YBR199W_ERAD5B)
   YBR199W_misf_G3 -> YBR199W_misf_G4  (endoplasmic reticulum)

4868. YBR199W_Survaliancecplx formation of misfoled protein_Yos9p_Hrd3p_Hrd1p_Usa1p_Der1p (YBR199W_ERADL_sec_Cue1p_Ubc6p_Ubc7p_Yos9p_Hrd1p_Hrd3p_Der1p_Usa1p_complex)
   YBR199W_misf_G4 -> YBR199W_misf_G5  (endoplasmic reticulum)

4869. YBR199W_cycle_accumulation
   YBR199W_misf -> YBR199W_misf2  (endoplasmic reticulum)

4870. YBR199W cycle accumulation sec acc kar2p complex (YBR199W_cycle_accumulation_sec_acc_Kar2p_complex)
   120 H2O + 120 ATP + YBR199W_misf2 -> 120 H+ + 120 phosphate + 120 ADP + YBR199W_misfolding_acc  (endoplasmic reticulum)

4871. YBR199W ERAD sec Dsk2p Rad23p Uba1p complex (YBR199W_ERAD7C_sec_Dsk2p_Rad23p_Uba1p_complex)
   YBR199W_misf_G6 -> YBR199W_misfolding  (cytoplasm)

4872. YBR199W_degradation_misfolding_c
   YBR199W_misfolding -> YBR199W_subunit  (cytoplasm)

4873. r_YBR199W_subunit_degradation
   575 H2O + 575 ATP + YBR199W_subunit -> 575 H+ + 575 phosphate + 41 L-glutamate + 11 L-methionine + 19 L-alanine + 15 L-glutamine + 575 ADP + 36 L-aspartate + 17 L-glycine + 15 L-arginine + 31 L-asparagine + 31 L-serine + 8 L-cysteine + 11 L-histidine + 19 L-isoleucine + 21 L-proline + 21 L-threonine + 9 L-tryptophan + 32 L-tyrosine + 36 L-leucine + 27 L-lysine + 23 L-phenylalanine + 21 L-valine  (cytoplasm)

4874. YBR199W_COPII_TransM_ERGL1B_sec_Sec12p_Sar1p_Sec23p_Sec24p_Bet1p_Bos1p_complex Pre budding complex forming for soluble proteins (YBR199W_COPII_TransM_ERGL1B_sec_Sec12p_Sar1p_Sec23p_Sec24p_Bet1p_Bos1p_complex)
   H2O + GTP + YBR199W -> H+ + phosphate + GDP + YBR199W_COP_coated  (endoplasmic reticulum)

4875. YBR199W Mature (YBR199W_Mature)
   YBR199W -> YBR199W_mature  (Golgi)

4876. YBR204C folding into lp (YBR204C_folding_lp)
   YBR204C_peptide -> YBR204C_folding  (lipid particle)

4877. YBR204C Misfolding (YBR204C_misfold_lp)
   YBR204C_folding -> YBR204C_misfolding  (lipid particle)

4878. YBR204C Misfolding (YBR204C_degradation_misfolding_lp)
   YBR204C_misfolding -> YBR204C_subunit  (lipid particle)

4879. YBR221C folding into m (YBR221C_folding_m)
   YBR221C_peptide -> YBR221C_folding  (mitochondrion)

4880. YBR221C Misfolding (YBR221C_misfold_m)
   YBR221C_folding -> YBR221C_misfolding  (mitochondrion)

4881. YBR221C Misfolding (YBR221C_degradation_misfolding_m)
   YBR221C_misfolding -> YBR221C_subunit  (mitochondrion)

4882. YBR229C_degradation_misfolding_c
   YBR229C_misfolding -> YBR229C_subunit  (cytoplasm)

4883. r_YBR229C_subunit_degradation
   1211 H2O + 1211 ATP + YBR229C_subunit -> 1211 H+ + 1211 phosphate + 56 L-glutamate + 24 L-methionine + 42 L-alanine + 25 L-glutamine + 1211 ADP + 61 L-aspartate + 42 L-glycine + 34 L-arginine + 64 L-asparagine + 72 L-serine + 5 L-cysteine + 34 L-histidine + 77 L-isoleucine + 50 L-proline + 56 L-threonine + 19 L-tryptophan + 39 L-tyrosine + 72 L-leucine + 56 L-lysine + 60 L-phenylalanine + 45 L-valine  (cytoplasm)

4884. YBR229C M8 GLNG Golgi N linked glycosylation I sec Och1p complex (YBR229C_GLNG_Golgi_N_linked_glycosylation_I_sec_Och1p_complex)
   11 GDP-alpha-D-mannose + YBR229C_M8 -> 11 GDP + YBR229C_M8_GNG_G1  (Golgi)

4885. YBR229C M8 GLNG Golgi N linked glycosylation II sec MPOLI complex (YBR229C_GLNG_Golgi_N_linked_glycosylation_II_sec_MPOLI_complex)
   99 GDP-alpha-D-mannose + YBR229C_M8_GNG_G1 -> 99 GDP + YBR229C_M8_GNG_G2  (Golgi)

4886. YBR229C M8 GLNG Golgi N linked glycosylation III sec MPoLII complex (YBR229C_GLNG_Golgi_N_linked_glycosylation_III_sec_MPoLII_complex)
   330 GDP-alpha-D-mannose + YBR229C_M8_GNG_G2 -> 330 GDP + YBR229C_M8_GNG_G3  (Golgi)

4887. YBR229C M8 GLNG Golgi N linked glycosylation II sec Mnn1p Mnn2p Mnn5p complex (YBR229C_GLNG_Golgi_N_linked_glycosylation_II_sec_Mnn1p_Mnn2p_Mnn5p_complex)
   11 GDP-alpha-D-mannose + YBR229C_M8_GNG_G3 -> 11 GDP + YBR229C_M8_GNG_G4  (Golgi)

4888. YBR229C_M8_GNG_G4 Mature (YBR229C_Mature)
   YBR229C_M8_GNG_G4 -> YBR229C_M8_GNG_G4_mature  (Golgi)

4889. YBR229C_M8_GNG_G4_mature_GLER3_final demand (YBR229C_GLER3_Final_demand)
   YBR229C_mature -> YBR229C_folding  (endoplasmic reticulum)

4890. sec_Rot2p_complex_formation
   YBR229C_folding -> sec_Rot2p_complex  (endoplasmic reticulum)

4891. YBR235W ERAD misfold sec Kar2p complex (YBR235W_misfold_ERAD_sec_Kar2p_complex)
   28 H2O + 28 ATP + YBR235W -> 28 H+ + 28 phosphate + 28 ADP + YBR235W_misf  (endoplasmic reticulum)

4892. YBR235W_ERAD2B
   YBR235W_misf -> YBR235W_misf_G1  (endoplasmic reticulum)

4893. YBR235W_ER no real function3 (YBR235W_ERAD3B)
   YBR235W_misf_G1 -> YBR235W_misf_G2  (endoplasmic reticulum)

4894. YBR235W_ER no real function4 (YBR235W_ERAD4B)
   YBR235W_misf_G2 -> YBR235W_misf_G3  (endoplasmic reticulum)

4895. YBR235W_GPImisfoldII (YBR235W_ERAD5B)
   YBR235W_misf_G3 -> YBR235W_misf_G4  (endoplasmic reticulum)

4896. YBR235W_Survaliancecplx formation of misfoled protein_Yos9p_Hrd3p_Hrd1p_Usa1p_Der1p (YBR235W_ERADL_sec_Cue1p_Ubc6p_Ubc7p_Yos9p_Hrd1p_Hrd3p_Der1p_Usa1p_complex)
   YBR235W_misf_G4 -> YBR235W_misf_G5  (endoplasmic reticulum)

4897. YBR235W_cycle_accumulation
   YBR235W_misf -> YBR235W_misf2  (endoplasmic reticulum)

4898. YBR235W cycle accumulation sec acc kar2p complex (YBR235W_cycle_accumulation_sec_acc_Kar2p_complex)
   280 H2O + 280 ATP + YBR235W_misf2 -> 280 H+ + 280 phosphate + 280 ADP + YBR235W_misfolding_acc  (endoplasmic reticulum)

4899. YBR235W ERAD sec Dsk2p Rad23p Uba1p complex (YBR235W_ERAD7C_sec_Dsk2p_Rad23p_Uba1p_complex)
   YBR235W_misf_G6 -> YBR235W_misfolding  (cytoplasm)

4900. YBR235W_degradation_misfolding_c
   YBR235W_misfolding -> YBR235W_subunit  (cytoplasm)

4901. r_YBR235W_subunit_degradation
   1456 H2O + 1456 ATP + YBR235W_subunit -> 1456 H+ + 1456 phosphate + 39 L-glutamate + 28 L-methionine + 64 L-alanine + 48 L-glutamine + 1456 ADP + 49 L-aspartate + 75 L-glycine + 44 L-arginine + 52 L-asparagine + 99 L-serine + 16 L-cysteine + 17 L-histidine + 83 L-isoleucine + 57 L-proline + 82 L-threonine + 15 L-tryptophan + 31 L-tyrosine + 127 L-leucine + 56 L-lysine + 62 L-phenylalanine + 77 L-valine  (cytoplasm)

4902. YBR235W_COPII_TransM_ERGL1B_sec_Sec12p_Sar1p_Sec23p_Sec24p_Bet1p_Bos1p_complex Pre budding complex forming for soluble proteins (YBR235W_COPII_TransM_ERGL1B_sec_Sec12p_Sar1p_Sec23p_Sec24p_Bet1p_Bos1p_complex)
   H2O + GTP + YBR235W -> H+ + phosphate + GDP + YBR235W_COP_coated  (endoplasmic reticulum)

4903. YBR235W Mature (YBR235W_Mature)
   YBR235W -> YBR235W_mature  (Golgi)

4904. YBR241C_degradation_misfolding_c
   YBR241C_misfolding -> YBR241C_subunit  (cytoplasm)

4905. r_YBR241C_subunit_degradation
   607 H2O + 607 ATP + YBR241C_subunit -> 607 H+ + 607 phosphate + 16 L-glutamate + 11 L-methionine + 43 L-alanine + 19 L-glutamine + 607 ADP + 12 L-aspartate + 40 L-glycine + 14 L-arginine + 15 L-asparagine + 41 L-serine + 8 L-cysteine + 9 L-histidine + 40 L-isoleucine + 17 L-proline + 28 L-threonine + 11 L-tryptophan + 24 L-tyrosine + 49 L-leucine + 13 L-lysine + 25 L-phenylalanine + 33 L-valine  (cytoplasm)

4906. YBR241C M8 GLNG Golgi N linked glycosylation I sec Och1p complex (YBR241C_GLNG_Golgi_N_linked_glycosylation_I_sec_Och1p_complex)
   GDP-alpha-D-mannose + YBR241C_M8 -> GDP + YBR241C_M8_GNG_G1  (Golgi)

4907. YBR241C M8 GLNG Golgi N linked glycosylation II sec MPOLI complex (YBR241C_GLNG_Golgi_N_linked_glycosylation_II_sec_MPOLI_complex)
   9 GDP-alpha-D-mannose + YBR241C_M8_GNG_G1 -> 9 GDP + YBR241C_M8_GNG_G2  (Golgi)

4908. YBR241C M8 GLNG Golgi N linked glycosylation III sec MPoLII complex (YBR241C_GLNG_Golgi_N_linked_glycosylation_III_sec_MPoLII_complex)
   30 GDP-alpha-D-mannose + YBR241C_M8_GNG_G2 -> 30 GDP + YBR241C_M8_GNG_G3  (Golgi)

4909. YBR241C M8 GLNG Golgi N linked glycosylation II sec Mnn1p Mnn2p Mnn5p complex (YBR241C_GLNG_Golgi_N_linked_glycosylation_II_sec_Mnn1p_Mnn2p_Mnn5p_complex)
   GDP-alpha-D-mannose + YBR241C_M8_GNG_G3 -> GDP + YBR241C_M8_GNG_G4  (Golgi)

4910. YBR241C_M8_GNG_G4 Mature (YBR241C_Mature)
   YBR241C_M8_GNG_G4 -> YBR241C_M8_GNG_G4_mature  (Golgi)

4911. YBR243C ERAD misfold sec Kar2p complex (YBR243C_misfold_ERAD_sec_Kar2p_complex)
   11 H2O + 11 ATP + YBR243C -> 11 H+ + 11 phosphate + 11 ADP + YBR243C_misf  (endoplasmic reticulum)

4912. YBR243C_ERAD2B
   YBR243C_misf -> YBR243C_misf_G1  (endoplasmic reticulum)

4913. YBR243C_ER no real function3 (YBR243C_ERAD3B)
   YBR243C_misf_G1 -> YBR243C_misf_G2  (endoplasmic reticulum)

4914. YBR243C_ER no real function4 (YBR243C_ERAD4B)
   YBR243C_misf_G2 -> YBR243C_misf_G3  (endoplasmic reticulum)

4915. YBR243C_GPImisfoldII (YBR243C_ERAD5B)
   YBR243C_misf_G3 -> YBR243C_misf_G4  (endoplasmic reticulum)

4916. YBR243C sec Cue1p Ubc6p Ubc7p Hrd1p Hrd3p Der1p complex (YBR243C_ERADM_sec_Cue1p_Ubc6p_Ubc7p_Hrd1p_Hrd3p_Der1p_complex)
   YBR243C_misf_G4 -> YBR243C_misf_G5  (endoplasmic reticulum)

4917. YBR243C_ERADM2_sec_Cue1p_Ubc6p_Ubc7p_Doa10p_complex
   YBR243C_misf_G4 -> YBR243C_misf_G5  (endoplasmic reticulum)

4918. YBR243C_cycle_accumulation
   YBR243C_misf -> YBR243C_misf2  (endoplasmic reticulum)

4919. YBR243C cycle accumulation sec acc kar2p complex (YBR243C_cycle_accumulation_sec_acc_Kar2p_complex)
   110 H2O + 110 ATP + YBR243C_misf2 -> 110 H+ + 110 phosphate + 110 ADP + YBR243C_misfolding_acc  (endoplasmic reticulum)

4920. YBR243C ERAD sec Dsk2p Rad23p Uba1p complex (YBR243C_ERAD7C_sec_Dsk2p_Rad23p_Uba1p_complex)
   YBR243C_misf_G6 -> YBR243C_misfolding  (cytoplasm)

4921. YBR243C_degradation_misfolding_c
   YBR243C_misfolding -> YBR243C_subunit  (cytoplasm)

4922. r_YBR243C_subunit_degradation
   555 H2O + 555 ATP + YBR243C_subunit -> 555 H+ + 555 phosphate + 13 L-glutamate + 15 L-methionine + 28 L-alanine + 4 L-glutamine + 555 ADP + 18 L-aspartate + 31 L-glycine + 15 L-arginine + 17 L-asparagine + 22 L-serine + 9 L-cysteine + 10 L-histidine + 39 L-isoleucine + 25 L-proline + 16 L-threonine + 8 L-tryptophan + 17 L-tyrosine + 60 L-leucine + 20 L-lysine + 30 L-phenylalanine + 31 L-valine  (cytoplasm)

4923. YBR243C_COPII_TransM_ERGL1B_sec_Sec12p_Sar1p_Sec23p_Sec24p_Bet1p_Bos1p_complex Pre budding complex forming for soluble proteins (YBR243C_COPII_TransM_ERGL1B_sec_Sec12p_Sar1p_Sec23p_Sec24p_Bet1p_Bos1p_complex)
   H2O + GTP + YBR243C -> H+ + phosphate + GDP + YBR243C_COP_coated  (endoplasmic reticulum)

4924. YBR243C Mature (YBR243C_Mature)
   YBR243C -> YBR243C_mature  (Golgi)

4925. YBR244W folding into n (YBR244W_folding_n)
   YBR244W_peptide -> YBR244W_folding  (nucleus)

4926. YBR244W Misfolding (YBR244W_misfold_n)
   YBR244W_folding -> YBR244W_misfolding  (nucleus)

4927. YBR244W Misfolding (YBR244W_degradation_misfolding_n)
   YBR244W_misfolding -> YBR244W_subunit  (nucleus)

4928. YBR249C folding into n (YBR249C_folding_n)
   YBR249C_peptide -> YBR249C_folding  (nucleus)

4929. YBR249C Misfolding (YBR249C_misfold_n)
   YBR249C_folding -> YBR249C_misfolding  (nucleus)

4930. YBR249C Misfolding (YBR249C_degradation_misfolding_n)
   YBR249C_misfolding -> YBR249C_subunit  (nucleus)

4931. YBR252W folding into n (YBR252W_folding_n)
   YBR252W_peptide -> YBR252W_folding  (nucleus)

4932. YBR252W Misfolding (YBR252W_misfold_n)
   YBR252W_folding -> YBR252W_misfolding  (nucleus)

4933. YBR252W Misfolding (YBR252W_degradation_misfolding_n)
   YBR252W_misfolding -> YBR252W_subunit  (nucleus)

4934. YBR263W folding into m (YBR263W_folding_m)
   YBR263W_peptide -> YBR263W_folding  (mitochondrion)

4935. YBR263W Misfolding (YBR263W_misfold_m)
   YBR263W_folding -> YBR263W_misfolding  (mitochondrion)

4936. YBR263W Misfolding (YBR263W_degradation_misfolding_m)
   YBR263W_misfolding -> YBR263W_subunit  (mitochondrion)

4937. YBR265W ERAD misfold sec Kar2p complex (YBR265W_misfold_ERAD_sec_Kar2p_complex)
   8 H2O + 8 ATP + YBR265W -> 8 H+ + 8 phosphate + 8 ADP + YBR265W_misf  (endoplasmic reticulum)

4938. YBR265W_ERAD2B
   YBR265W_misf -> YBR265W_misf_G1  (endoplasmic reticulum)

4939. YBR265W_ER no real function3 (YBR265W_ERAD3B)
   YBR265W_misf_G1 -> YBR265W_misf_G2  (endoplasmic reticulum)

4940. YBR265W_ER no real function4 (YBR265W_ERAD4B)
   YBR265W_misf_G2 -> YBR265W_misf_G3  (endoplasmic reticulum)

4941. YBR265W_GPImisfoldII (YBR265W_ERAD5B)
   YBR265W_misf_G3 -> YBR265W_misf_G4  (endoplasmic reticulum)

4942. YBR265W sec Cue1p Ubc6p Ubc7p Hrd1p Hrd3p Der1p complex (YBR265W_ERADM_sec_Cue1p_Ubc6p_Ubc7p_Hrd1p_Hrd3p_Der1p_complex)
   YBR265W_misf_G4 -> YBR265W_misf_G5  (endoplasmic reticulum)

4943. YBR265W_ERADM2_sec_Cue1p_Ubc6p_Ubc7p_Doa10p_complex
   YBR265W_misf_G4 -> YBR265W_misf_G5  (endoplasmic reticulum)

4944. YBR265W_cycle_accumulation
   YBR265W_misf -> YBR265W_misf2  (endoplasmic reticulum)

4945. YBR265W cycle accumulation sec acc kar2p complex (YBR265W_cycle_accumulation_sec_acc_Kar2p_complex)
   80 H2O + 80 ATP + YBR265W_misf2 -> 80 H+ + 80 phosphate + 80 ADP + YBR265W_misfolding_acc  (endoplasmic reticulum)

4946. YBR265W ERAD sec Dsk2p Rad23p Uba1p complex (YBR265W_ERAD7C_sec_Dsk2p_Rad23p_Uba1p_complex)
   YBR265W_misf_G6 -> YBR265W_misfolding  (cytoplasm)

4947. YBR265W_degradation_misfolding_c
   YBR265W_misfolding -> YBR265W_subunit  (cytoplasm)

4948. r_YBR265W_subunit_degradation
   416 H2O + 416 ATP + YBR265W_subunit -> 416 H+ + 416 phosphate + 22 L-glutamate + 7 L-methionine + 25 L-alanine + 13 L-glutamine + 416 ADP + 16 L-aspartate + 21 L-glycine + 14 L-arginine + 12 L-asparagine + 17 L-serine + 10 L-cysteine + 6 L-histidine + 22 L-isoleucine + 12 L-proline + 18 L-threonine + 4 L-tryptophan + 12 L-tyrosine + 36 L-leucine + 20 L-lysine + 16 L-phenylalanine + 18 L-valine  (cytoplasm)

4949. YBR265W_COPII_TransM_ERGL1B_sec_Sec12p_Sar1p_Sec23p_Sec24p_Bet1p_Bos1p_complex Pre budding complex forming for soluble proteins (YBR265W_COPII_TransM_ERGL1B_sec_Sec12p_Sar1p_Sec23p_Sec24p_Bet1p_Bos1p_complex)
   H2O + GTP + YBR265W -> H+ + phosphate + GDP + YBR265W_COP_coated  (endoplasmic reticulum)

4950. YBR265W Mature (YBR265W_Mature)
   YBR265W -> YBR265W_mature  (Golgi)

4951. YBR291C folding into m (YBR291C_folding_m)
   YBR291C_peptide -> YBR291C_folding  (mitochondrion)

4952. YBR291C Misfolding (YBR291C_misfold_m)
   YBR291C_folding -> YBR291C_misfolding  (mitochondrion)

4953. YBR291C Misfolding (YBR291C_degradation_misfolding_m)
   YBR291C_misfolding -> YBR291C_subunit  (mitochondrion)

4954. YBR293W_degradation_misfolding_c
   YBR293W_misfolding -> YBR293W_subunit  (cytoplasm)

4955. r_YBR293W_subunit_degradation
   588 H2O + 588 ATP + YBR293W_subunit -> 588 H+ + 588 phosphate + 7 L-glutamate + 10 L-methionine + 26 L-alanine + 12 L-glutamine + 588 ADP + 9 L-aspartate + 39 L-glycine + 16 L-arginine + 20 L-asparagine + 54 L-serine + 8 L-cysteine + 3 L-histidine + 46 L-isoleucine + 13 L-proline + 27 L-threonine + 5 L-tryptophan + 13 L-tyrosine + 72 L-leucine + 20 L-lysine + 32 L-phenylalanine + 22 L-valine  (cytoplasm)

4956. YBR293W M8 GLNG Golgi N linked glycosylation I sec Och1p complex (YBR293W_GLNG_Golgi_N_linked_glycosylation_I_sec_Och1p_complex)
   GDP-alpha-D-mannose + YBR293W_M8 -> GDP + YBR293W_M8_GNG_G1  (Golgi)

4957. YBR293W M8 GLNG Golgi N linked glycosylation II sec MPOLI complex (YBR293W_GLNG_Golgi_N_linked_glycosylation_II_sec_MPOLI_complex)
   9 GDP-alpha-D-mannose + YBR293W_M8_GNG_G1 -> 9 GDP + YBR293W_M8_GNG_G2  (Golgi)

4958. YBR293W M8 GLNG Golgi N linked glycosylation III sec MPoLII complex (YBR293W_GLNG_Golgi_N_linked_glycosylation_III_sec_MPoLII_complex)
   30 GDP-alpha-D-mannose + YBR293W_M8_GNG_G2 -> 30 GDP + YBR293W_M8_GNG_G3  (Golgi)

4959. YBR293W M8 GLNG Golgi N linked glycosylation II sec Mnn1p Mnn2p Mnn5p complex (YBR293W_GLNG_Golgi_N_linked_glycosylation_II_sec_Mnn1p_Mnn2p_Mnn5p_complex)
   GDP-alpha-D-mannose + YBR293W_M8_GNG_G3 -> GDP + YBR293W_M8_GNG_G4  (Golgi)

4960. YBR293W_M8_GNG_G4 Mature (YBR293W_Mature)
   YBR293W_M8_GNG_G4 -> YBR293W_M8_GNG_G4_mature  (Golgi)

4961. YBR294W_degradation_misfolding_c
   YBR294W_misfolding -> YBR294W_subunit  (cytoplasm)

4962. r_YBR294W_subunit_degradation
   1116 H2O + 1116 ATP + YBR294W_subunit -> 1116 H+ + 1116 phosphate + 43 L-glutamate + 12 L-methionine + 58 L-alanine + 18 L-glutamine + 1116 ADP + 43 L-aspartate + 46 L-glycine + 31 L-arginine + 41 L-asparagine + 81 L-serine + 14 L-cysteine + 15 L-histidine + 63 L-isoleucine + 39 L-proline + 57 L-threonine + 16 L-tryptophan + 38 L-tyrosine + 75 L-leucine + 50 L-lysine + 46 L-phenylalanine + 74 L-valine  (cytoplasm)

4963. YBR294W M8 GLNG Golgi N linked glycosylation I sec Och1p complex (YBR294W_GLNG_Golgi_N_linked_glycosylation_I_sec_Och1p_complex)
   7 GDP-alpha-D-mannose + YBR294W_M8 -> 7 GDP + YBR294W_M8_GNG_G1  (Golgi)

4964. YBR294W M8 GLNG Golgi N linked glycosylation II sec MPOLI complex (YBR294W_GLNG_Golgi_N_linked_glycosylation_II_sec_MPOLI_complex)
   63 GDP-alpha-D-mannose + YBR294W_M8_GNG_G1 -> 63 GDP + YBR294W_M8_GNG_G2  (Golgi)

4965. YBR294W M8 GLNG Golgi N linked glycosylation III sec MPoLII complex (YBR294W_GLNG_Golgi_N_linked_glycosylation_III_sec_MPoLII_complex)
   210 GDP-alpha-D-mannose + YBR294W_M8_GNG_G2 -> 210 GDP + YBR294W_M8_GNG_G3  (Golgi)

4966. YBR294W M8 GLNG Golgi N linked glycosylation II sec Mnn1p Mnn2p Mnn5p complex (YBR294W_GLNG_Golgi_N_linked_glycosylation_II_sec_Mnn1p_Mnn2p_Mnn5p_complex)
   7 GDP-alpha-D-mannose + YBR294W_M8_GNG_G3 -> 7 GDP + YBR294W_M8_GNG_G4  (Golgi)

4967. YBR294W_M8_GNG_G4 Mature (YBR294W_Mature)
   YBR294W_M8_GNG_G4 -> YBR294W_M8_GNG_G4_mature  (Golgi)

4968. YBR295W ERAD misfold sec Kar2p complex (YBR295W_misfold_ERAD_sec_Kar2p_complex)
   30 H2O + 30 ATP + YBR295W -> 30 H+ + 30 phosphate + 30 ADP + YBR295W_misf  (endoplasmic reticulum)

4969. YBR295W_ERAD2B
   YBR295W_misf -> YBR295W_misf_G1  (endoplasmic reticulum)

4970. YBR295W_ER no real function3 (YBR295W_ERAD3B)
   YBR295W_misf_G1 -> YBR295W_misf_G2  (endoplasmic reticulum)

4971. YBR295W_ER no real function4 (YBR295W_ERAD4B)
   YBR295W_misf_G2 -> YBR295W_misf_G3  (endoplasmic reticulum)

4972. YBR295W_GPImisfoldII (YBR295W_ERAD5B)
   YBR295W_misf_G3 -> YBR295W_misf_G4  (endoplasmic reticulum)

4973. YBR295W_Survaliancecplx formation of misfoled protein_Yos9p_Hrd3p_Hrd1p_Usa1p_Der1p (YBR295W_ERADL_sec_Cue1p_Ubc6p_Ubc7p_Yos9p_Hrd1p_Hrd3p_Der1p_Usa1p_complex)
   YBR295W_misf_G4 -> YBR295W_misf_G5  (endoplasmic reticulum)

4974. YBR295W_cycle_accumulation
   YBR295W_misf -> YBR295W_misf2  (endoplasmic reticulum)

4975. YBR295W cycle accumulation sec acc kar2p complex (YBR295W_cycle_accumulation_sec_acc_Kar2p_complex)
   300 H2O + 300 ATP + YBR295W_misf2 -> 300 H+ + 300 phosphate + 300 ADP + YBR295W_misfolding_acc  (endoplasmic reticulum)

4976. YBR295W ERAD sec Dsk2p Rad23p Uba1p complex (YBR295W_ERAD7C_sec_Dsk2p_Rad23p_Uba1p_complex)
   YBR295W_misf_G6 -> YBR295W_misfolding  (cytoplasm)

4977. YBR295W_degradation_misfolding_c
   YBR295W_misfolding -> YBR295W_subunit  (cytoplasm)

4978. r_YBR295W_subunit_degradation
   1580 H2O + 1580 ATP + YBR295W_subunit -> 1580 H+ + 1580 phosphate + 76 L-glutamate + 20 L-methionine + 75 L-alanine + 31 L-glutamine + 1580 ADP + 54 L-aspartate + 88 L-glycine + 55 L-arginine + 51 L-asparagine + 136 L-serine + 42 L-cysteine + 29 L-histidine + 95 L-isoleucine + 34 L-proline + 80 L-threonine + 6 L-tryptophan + 24 L-tyrosine + 96 L-leucine + 77 L-lysine + 39 L-phenylalanine + 109 L-valine  (cytoplasm)

4979. YBR295W_COPII_TransM_ERGL1B_sec_Sec12p_Sar1p_Sec23p_Sec24p_Bet1p_Bos1p_complex Pre budding complex forming for soluble proteins (YBR295W_COPII_TransM_ERGL1B_sec_Sec12p_Sar1p_Sec23p_Sec24p_Bet1p_Bos1p_complex)
   H2O + GTP + YBR295W -> H+ + phosphate + GDP + YBR295W_COP_coated  (endoplasmic reticulum)

4980. YBR295W Mature (YBR295W_Mature)
   YBR295W -> YBR295W_mature  (Golgi)

4981. YBR296C ERAD misfold sec Kar2p complex (YBR296C_misfold_ERAD_sec_Kar2p_complex)
   14 H2O + 14 ATP + YBR296C -> 14 H+ + 14 phosphate + 14 ADP + YBR296C_misf  (endoplasmic reticulum)

4982. YBR296C_ERAD2B
   YBR296C_misf -> YBR296C_misf_G1  (endoplasmic reticulum)